A KEGG organism pathway
Organism: Streptomyces sp. FR-008 (Prokaryotes > Bacteria > Actinomycetota > Streptomyces)
Genes are placed on KEGG's reference pathway by orthology. The organism may not use every step.
Only part of this genome's gene assignments is listed here.

Reactions:
  L-Tyrosine <=> 3-(4-Hydroxyphenyl)pyruvate. L-Tyrosine + 2-Oxoglutarate <=> 3-(4-Hydroxyphenyl)pyruvate + L-Glutamate (R00734, EC 2.6.1.1). Catalysed by aspartate aminotransferase: aspB (SFR_4357).
  Homogentisate => 4-Maleylacetoacetate. Homogentisate + Oxygen <=> 4-Maleylacetoacetate (R02519, EC 1.13.11.5). Catalysed by homogentisate 1,2-dioxygenase: SFR_5974.

This pathway is Tyrosine metabolism - Streptomyces sp. FR-008.
KEGG pathway stfr00350
Class: Metabolism > Amino acid metabolism
